Generated by homology with MetaCyc database (JunGeng/Microbiota-D3): poly(ribitol phosphate) wall teichoic acid biosynthesis I (B. subtilis)
Organism: Limosilactobacillus vaginalis DSM 5837 = ATCC 49540
4 reactions and 4 genes.

1. polyisoprenyl-teichoic acid--peptidoglycan teichoic acid transferase (RXN-18030)
   ditrans,octacis-undecaprenyldiphospho-[(N-acetyl-beta-D-glucosaminyl)-(1,4)-]-N-acetyl-alpha-D-muramoyl-L-alanyl-gamma-D-glutamyl-meso-2,6-diaminopimeloyl-D-alanyl-D-alanine + 4-O-[4-O-(D-alanyl)-2-O-(beta-D-glucosyl)-ribityl]n-(ribityl)-(2R)-glycerophospho]-N-acetyl-beta-D-mannosaminyl-(1->4)-N-acetyl-alpha-D-glucosaminyl-diphospho-ditrans,octacis-undecaprenol + H2O → di-trans,octa-cis-undecaprenyl phosphate + 2 H+ + Rbo-P-Teichoic-Bacillus-peptidoglycan + di-trans,octa-cis-undecaprenyl diphosphate  (system)
   Genes: WP_003716790.1

2. UDP-N-acetylglucosamine 2-epimerase;UDP-N-acetyl glucosamine 2-epimerase (UDPGLCNACEPIM-RXN), EC 5.1.3.14
   UDP-N-acetyl-alpha-D-glucosamine ⇌ UDP-N-acetyl-alpha-D-mannosamine  (system)
   Genes: wecB
   Rhea 17216; KEGG R00420

3. D-alanine carrier protein:PG D-alanyltransferase (RXN-18013)
   D-Ala-DltC + L-1-PHOSPHATIDYL-GLYCEROL → 1-Phosphatidyl-2-O-D-Ala-Glycerol + ACP  (system)
   Genes: WP_003717839.1

4. D-alanine--[D-alanyl carrier protein] ligase;D-alanine--[D-alanine carrier protein] ligase (RXN-18014), EC 6.2.1.54
   ATP + D-alanine + ACP → AMP + D-Ala-DltC + diphosphate  (system)
   Genes: WP_040531810.1

Genes: WP_003717839.1, WP_040531810.1, WP_003716790.1, wecB